Glycolysis / Gluconeogenesis in Lactiplantibacillus plantarum
Subsystem of Lactobacillus plantarum strain P26 (Tjmoutinho/Lactobacillus), a genome-scale metabolic model of Lactiplantibacillus plantarum. It holds 22 reactions and 44 genes.
The model file names no subsystems; reactions are grouped by the subsystem or pathway that their identifiers have in BiGG, VMH, KEGG or MetaCyc, so a group may be only a fragment of its pathway.

reaction | equation | compartment | EC | gene rule | PMID
ATP:oxaloacetate carboxy-lyase (transphosphorylating;phosphoenolpyruvate-forming) | ATP + Oxaloacetate → ADP + CO2 + Phosphoenolpyruvate | cytosol | 4.1.1.49 | 1590_._330_._peg_._1152 | -
ITP:oxaloacetate carboxy-lyase (adding ITP; phosphoenolpyruvate-forming) | Oxaloacetate + ITP ⇌ CO2 + Phosphoenolpyruvate + IDP | cytosol | 4.1.1.32 | 1590_._330_._peg_._225 | -
ATP:pyruvate 2-O-phosphotransferase | ATP + Pyruvate ⇌ ADP + Phosphoenolpyruvate + H+ | cytosol | 2.7.1.40 | 1590_._330_._peg_._980 | -
2-phospho-D-glycerate hydro-lyase (phosphoenolpyruvate-forming) | 2-Phospho-D-glycerate ⇌ H2O + Phosphoenolpyruvate | cytosol | 4.2.1.11 | 1590_._330_._peg_._1235 or 1590_._330_._peg_._84 or 1590_._330_._peg_._958 | -
Salicin 6-phosphate glucohydrolase | H2O + Salicin-6P → beta-D-Glucose 6-phosphate + Saligenin | cytosol | 3.2.1.86 | (1590_._330_._peg_._1066 or 1590_._330_._peg_._1067 or 1590_._330_._peg_._1070 or 1590_._330_._peg_._1765 or 1590_._330_._peg_._1860 or 1590_._330_._peg_._2063 or 1590_._330_._peg_._2064 or 1590_._330_._peg_._2699 or 1590_._330_._peg_._2839 or 1590_._330_._peg_._56) or (1590_._330_._peg_._1066 or 1590_._330_._peg_._1067 or 1590_._330_._peg_._1070 or 1590_._330_._peg_._1765 or 1590_._330_._peg_._1860 or 1590_._330_._peg_._2063 or 1590_._330_._peg_._2064 or 1590_._330_._peg_._2699 or 1590_._330_._peg_._2839 or 1590_._330_._peg_._56) | -
beta-D-Glucose 6-phosphate ketol-isomerase | beta-D-Glucose 6-phosphate ⇌ D-fructose-6-phosphate | cytosol | 5.3.1.9 | 1590_._330_._peg_._1541 | -
ATP:beta-D-glucose 6-phosphotransferase | ATP + beta-D-Glucose ⇌ ADP + H+ + beta-D-Glucose 6-phosphate | cytosol | 2.7.1.1, 2.7.1.2 | 1590_._330_._peg_._188 | -
alpha-D-Glucose 6-phosphate ketol-isomerase | D-glucose-6-phosphate ⇌ beta-D-Glucose 6-phosphate | cytosol | 5.1.3.15, 5.3.1.9 | 1590_._330_._peg_._1541 | -
D-Glyceraldehyde-3-phosphate:NAD+ oxidoreductase(phosphorylating) | NAD + Phosphate + Glyceraldehyde3-phosphate ⇌ NADH + H+ + 1,3-Bisphospho-D-glycerate | cytosol | 1.2.1.12, 1.2.1.59 | 1590_._330_._peg_._1238 | -
ATP:3-phospho-D-glycerate 1-phosphotransferase | ATP + 3-Phosphoglycerate ⇌ ADP + 1,3-Bisphospho-D-glycerate | cytosol | 2.7.2.3 | 1590_._330_._peg_._1237 | -
GTP:oxaloacetate carboxy-lyase (adding GTP;phosphoenolpyruvate-forming) | Oxaloacetate + GTP → CO2 + GDP + Phosphoenolpyruvate | cytosol | 4.1.1.32 | 1590_._330_._peg_._225 | -
(S)-Lactate:NAD+ oxidoreductase | NAD + L-Lactate ⇌ NADH + Pyruvate + H+ | cytosol | 1.1.1.27 | (1590_._330_._peg_._1888 or 1590_._330_._peg_._1992 or 1590_._330_._peg_._2144 or 1590_._330_._peg_._2336 or 1590_._330_._peg_._2864) or (1590_._330_._peg_._1888 or 1590_._330_._peg_._1992 or 1590_._330_._peg_._2144 or 1590_._330_._peg_._2336 or 1590_._330_._peg_._2864) | -
pyruvate:thiamin diphosphate acetaldehydetransferase (decarboxylating) | Pyruvate + TPP + H+ → CO2 + 2-Hydroxyethyl-ThPP | cytosol | 1.2.4.1, 2.2.1.6, 4.1.1.1 | 1590_._330_._peg_._1443 or (1590_._330_._peg_._709 and 1590_._330_._peg_._710) | -
2-(alpha-Hydroxyethyl)thiamine diphosphate:lipoamide | Lipoamide + 2-Hydroxyethyl-ThPP ⇌ TPP + S-Acetyldihydrolipoamide | cytosol | 1.2.4.1 | 1590_._330_._peg_._709 and 1590_._330_._peg_._710 | -
acetyl-CoA:enzyme N6-(dihydrolipoyl)lysine S-acetyltransferase | Acetyl-CoA + Dihydrolipoamide ⇌ CoA + S-Acetyldihydrolipoamide | cytosol | 2.3.1.12 | 1590_._330_._peg_._711 | -
D-glyceraldehyde-3-phosphate aldose-ketose-isomerase | Glyceraldehyde3-phosphate ⇌ Glycerone-phosphate | cytosol | 5.3.1.1 | 1590_._330_._peg_._1236 | -
Arbutin 6-phosphate glucohydrolase | H2O + Arbutin-6P → Quinol + beta-D-Glucose 6-phosphate | cytosol | 3.2.1.86 | (1590_._330_._peg_._1066 or 1590_._330_._peg_._1067 or 1590_._330_._peg_._1070 or 1590_._330_._peg_._1765 or 1590_._330_._peg_._1860 or 1590_._330_._peg_._2063 or 1590_._330_._peg_._2064 or 1590_._330_._peg_._2699 or 1590_._330_._peg_._2839 or 1590_._330_._peg_._56) or (1590_._330_._peg_._1066 or 1590_._330_._peg_._1067 or 1590_._330_._peg_._1070 or 1590_._330_._peg_._1765 or 1590_._330_._peg_._1860 or 1590_._330_._peg_._2063 or 1590_._330_._peg_._2064 or 1590_._330_._peg_._2699 or 1590_._330_._peg_._2839 or 1590_._330_._peg_._56) | -
2-Phospho-D-glycerate 2,3-phosphomutase | 2-Phospho-D-glycerate ⇌ 3-Phosphoglycerate | cytosol | 5.4.2.1, 5.4.2.11, 5.4.2.12 | 1590_._330_._peg_._1351 or 1590_._330_._peg_._1731 | -
Ethanol:NAD+ oxidoreductase | NAD + Ethanol ⇌ NADH + H+ + Acetaldehyde | cytosol | 1.1.1.1, 1.1.1.71 | (1590_._330_._peg_._1907 or 1590_._330_._peg_._2521 or 1590_._330_._peg_._2535 or 1590_._330_._peg_._267 or 1590_._330_._peg_._463) or (1590_._330_._peg_._1907 or 1590_._330_._peg_._2521 or 1590_._330_._peg_._2535 or 1590_._330_._peg_._267 or 1590_._330_._peg_._463) | -
Acetaldehyde:NAD+ oxidoreductase | H2O + NAD + Acetaldehyde → NADH + Acetate + 2 H+ | cytosol | 1.2.1.3, 1.2.1.5 | 1590_._330_._peg_._524 | -
alpha-D-Glucose 1-phosphate 1,6-phosphomutase | Glucose-1-phosphate ⇌ D-glucose-6-phosphate | cytosol | 5.4.2.2, 5.4.2.5 | 1590_._330_._peg_._1259 or (1590_._330_._peg_._511 or 1590_._330_._peg_._539) | -
D-glucose 1-epimerase | D-Glucose ⇌ beta-D-Glucose | cytosol | 5.1.3.3 | 1590_._330_._peg_._1094 or 1590_._330_._peg_._1790 or 1590_._330_._peg_._326 | -

Genes: 1590_._330_._peg_._1152, 1590_._330_._peg_._709, 1590_._330_._peg_._710, 1590_._330_._peg_._225, 1590_._330_._peg_._980, 1590_._330_._peg_._1066, 1590_._330_._peg_._1067, 1590_._330_._peg_._1070, 1590_._330_._peg_._1765, 1590_._330_._peg_._1860, 1590_._330_._peg_._2063, 1590_._330_._peg_._2064, 1590_._330_._peg_._2699, 1590_._330_._peg_._2839, 1590_._330_._peg_._56, 1590_._330_._peg_._1238, 1590_._330_._peg_._524, 1590_._330_._peg_._1541, 1590_._330_._peg_._1888, 1590_._330_._peg_._1992, 1590_._330_._peg_._2144, 1590_._330_._peg_._2336, 1590_._330_._peg_._2864, 1590_._330_._peg_._1236, 1590_._330_._peg_._711, 1590_._330_._peg_._188, 1590_._330_._peg_._1237, 1590_._330_._peg_._1351, 1590_._330_._peg_._1731, 1590_._330_._peg_._1907, 1590_._330_._peg_._2521, 1590_._330_._peg_._2535, 1590_._330_._peg_._267, 1590_._330_._peg_._463, 1590_._330_._peg_._1443, 1590_._330_._peg_._1235, 1590_._330_._peg_._84, 1590_._330_._peg_._958, 1590_._330_._peg_._1259, 1590_._330_._peg_._511, 1590_._330_._peg_._539, 1590_._330_._peg_._1094, 1590_._330_._peg_._1790, 1590_._330_._peg_._326